One subsystem of 457412.0 (lanl/friendlyNets), a genome-scale metabolic model of Ruminococcus sp. 5_1_39BFAA: 3 reactions and 7 genes.
The model file names no subsystems; reactions are grouped by the subsystem or pathway that their identifiers have in BiGG, VMH, KEGG or MetaCyc, so a group may be only a fragment of its pathway.

1. ATP:glycerol 3-phosphotransferase, EC 2.7.1.30
   ATP + Glycerol -> ADP + H+ + Glycerol-3-phosphate  (cytosol)
   Genes: EES78095.1

2. Glycerol:NAD+ oxidoreductase, EC 1.1.1.-, 1.1.1.1, 1.1.1.21
   NAD + Glycerol <-> NADH + H+ + D-Glyceraldehyde  (cytosol)
   Genes: EES76473.1 or EES76539.1 or EQM98756.1 or EES78294.1

3. D-Glyceraldehyde:NAD+ oxidoreductase, EC 1.2.1.3
   H2O + NAD + D-Glyceraldehyde -> NADH + 2 H+ + Glycerate  (cytosol)
   Genes: EES77827.1 or EES78295.1

Subsystem: Glycerolipid metabolism